Benzoate degradation in Xanthomonas oryzae pv. oryzae (strain MAFF 311018)
Subsystem of Path2Models BMID000000141313, a genome-scale metabolic model of Xanthomonas oryzae pv. oryzae (strain MAFF 311018). It holds 25 reactions and 33 genes.
The model assigns no subsystems; reactions are grouped by the KEGG pathway of their KEGG reaction, so a group may be only a fragment of its pathway. Arrows are two-way because the pipeline did not curate directions.

reaction | equation | compartment | EC | gene rule | PMID
Acetyl-CoA:acetyl-CoA C-acetyltransferase | CoA + acetoacetyl-CoA(4-) <-> 2 acetyl-CoA(4-) | intracellular | 2.3.1.16, 2.3.1.9 | XOO_1778 or XOO_3858 | -
Succinyl-CoA:acetyl-CoA C-acyltransferase | CoA + 3-oxoadipyl-CoA(5-) <-> acetyl-CoA(4-) + succinyl-CoA(5-) | intracellular | 2.3.1.-, 2.3.1.16, 2.3.1.174 | XOO_0447 or XOO_2396 | -
acetaldehyde:NAD+ oxidoreductase (CoA-acetylating) | H(+) + NADH(2-) + acetyl-CoA(4-) <-> CoA + acetaldehyde + NAD(+) | intracellular | 1.2.1.10 | MetaCyc_GIX9_2133_MONOMER or MetaCyc_GIX9_3578_MONOMER | -
4-hydroxy-2-oxopentanoate pyruvate-lyase (acetaldehyde-forming) | pyruvate + acetaldehyde <-> 4-hydroxy-2-oxopentanoate | intracellular | 4.1.3.39 | MetaCyc_GIX9_1274_MONOMER | -
R02601 | H2O + 2-Hydroxy-2,4-pentadienoate <-> 4-hydroxy-2-oxopentanoate | intracellular | 4.2.1.-, 4.2.1.80 | - | -
benzene,NADH:oxygene 1,2-oxidoreductase | H(+) + NADH(2-) + benzene + dioxygen <-> cis-1,2-dihydrobenzene-1,2-diol + NAD(+) | intracellular | 1.14.12.3 | XOO_1283 | -
2-Hydroxymuconate semialdehyde:NAD+ 6-oxidoreductase | 2-Hydroxymuconate semialdehyde + H2O + NAD(+) <-> H(+) + NADH(2-) + (3E)-2-oxohex-3-enedioate | intracellular | 1.2.1.-, 1.2.1.32, 1.2.1.85 | MetaCyc_GIX9_3578_MONOMER | -
4-Oxalocrotonate carboxy-lyase | H(+) + (3E)-2-oxohex-3-enedioate <-> CO(2) + 2-Hydroxy-2,4-pentadienoate | intracellular | 4.1.1.77 | - | -
2-hydroxymuconate-semialdehyde formylhydrolase | 2-Hydroxymuconate semialdehyde + H2O <-> H(+) + formate + 2-Hydroxy-2,4-pentadienoate | intracellular | 3.7.1.9 | MetaCyc_GIX9_3748_MONOMER | -
4-Carboxymuconolactone carboxy-lyase | H(+) + 2-(carboxylatomethyl)-5-oxo-2,5-dihydro-2-furoate(2-) <-> CO(2) + 5-oxo-4,5-dihydro-2-furylacetate | intracellular | 4.1.1.44 | XOO_0453 or MetaCyc_GIX9_460_MONOMER | -
4-carboxymethylbut-3-en-4-olide enol-lactonohydrolase | H2O + 5-oxo-4,5-dihydro-2-furylacetate <-> H(+) + 3-oxoadipate | intracellular | 3.1.1.24 | XOO_0452 or MetaCyc_GIX9_2757_MONOMER | -
Glutaconyl-1-CoA carboxy-lyase | H(+) + trans-glutaconyl-CoA <-> CO(2) + crotonoyl-CoA(4-) | intracellular | 1.3.8.6, 4.1.1.70 | MetaCyc_GIX9_1432_MONOMER | -
(S)-3-Hydroxybutanoyl-CoA hydro-lyase | H2O + crotonoyl-CoA(4-) <-> (S)-3-hydroxybutanoyl-CoA(4-) | intracellular | 4.2.1.-, 4.2.1.116, 4.2.1.17, 4.2.1.55 | XOO_1744 or XOO_2323 or MetaCyc_GIX9_1767_MONOMER or MetaCyc_GIX9_2358_MONOMER or MetaCyc_GIX9_2792_MONOMER | -
(S)-3-Hydroxybutanoyl-CoA:NADP+ oxidoreductase | H(+) + acetoacetyl-CoA(4-) + NADPH <-> (S)-3-hydroxybutanoyl-CoA(4-) + NADP(+) | intracellular | 1.1.1.157, 1.1.1.35 | XOO_1744 or XOO_2395 | -
4-carboxy-2-hydroxymuconate semialdehyde hemiacetal:NADP+ 2-oxidoreductase | H(+) + 2-oxo-2H-pyran-4,6-dicarboxylate + NADPH <-> 4-carboxy-2-hydroxymuconate semialdehyde hemiacetal + NADP(+) | intracellular | 1.1.1.312, 1.2.1.45 | - | -
2-Hydroxy-2-hydropyrone-4,6-dicarboxylate lyase (decyclizing) | 4-carboxy-2-hydroxymuconate semialdehyde hemiacetal <-> 4-Carboxy-2-hydroxymuconate semialdehyde | intracellular | 5.5.1.1 | - | -
Protocatechuate:oxygen 4,5-oxidoreductase (decyclizing) | H(+) + 4-Carboxy-2-hydroxymuconate semialdehyde <-> 3,4-dihydroxybenzoate + dioxygen | intracellular | 1.13.11.8 | XOO_3524 or XOO_3525 or MetaCyc_GIX9_3582_MONOMER | -
Protocatechuate:oxygen 3,4-oxidoreductase (decyclizing) | 2 H(+) + 3-carboxy-cis,cis-muconate(3-) <-> 3,4-dihydroxybenzoate + dioxygen | intracellular | 1.13.11.3 | XOO_0448 or XOO_0449 or MetaCyc_GIX9_455_MONOMER or MetaCyc_GIX9_456_MONOMER | -
Catechol:oxygen 2,3-oxidoreductase (decyclizing) | H(+) + 2-Hydroxymuconate semialdehyde <-> H(+) + catechol + dioxygen | intracellular | 1.13.11.2 | - | -
4-carboxy-4-hydroxy-2-oxoadipate oxaloacetate-lyase (pyruvate-forming) | pyruvate + oxaloacetate <-> 2-hydroxy-4-oxobutane-1,2,4-tricarboxylate | intracellular | 4.1.3.17, 4.1.3.- | XOO_4301 or MetaCyc_GIX9_4360_MONOMER | -
R04399 | (1E)-4-oxobut-1-ene-1,2,4-tricarboxylate + H2O <-> 2-hydroxy-4-oxobutane-1,2,4-tricarboxylate | intracellular | 4.2.1.-, 4.2.1.83 | MetaCyc_GIX9_4358_MONOMER | -
4-hydroxy-4-methyl-2-oxoglutarate pyruvate-lyase (pyruvate-forming) | 2 pyruvate <-> 4-hydroxy-4-methyl-2-oxoglutarate(2-) | intracellular | 4.1.3.17 | XOO_4301 | -
2-Carboxy-2,5-dihydro-5-oxofuran-2-acetate lyase (decyclizing) | H(+) + 3-carboxy-cis,cis-muconate(3-) <-> 2-(carboxylatomethyl)-5-oxo-2,5-dihydro-2-furoate(2-) | intracellular | 5.5.1.2 | XOO_0451 or MetaCyc_GIX9_458_MONOMER | -
R07839 | (1E)-4-oxobut-1-ene-1,2,4-tricarboxylate <-> (1E)-4-oxobut-1-ene-1,2,4-tricarboxylate | intracellular | 5.3.3.16 | XOO_4300 | -
2-pyrone-4,6-dicarboxylate lactonohydrolase | H(+) + (1E)-4-oxobut-1-ene-1,2,4-tricarboxylate <-> 2-oxo-2H-pyran-4,6-dicarboxylate + H2O | intracellular | 3.1.1.57 | - | -

Genes: XOO_1744, XOO_2323, MetaCyc_GIX9_1767_MONOMER, MetaCyc_GIX9_2358_MONOMER, MetaCyc_GIX9_2792_MONOMER, XOO_1778, XOO_3858, XOO_1283, XOO_0448, XOO_0449, MetaCyc_GIX9_455_MONOMER, MetaCyc_GIX9_456_MONOMER, XOO_3524, XOO_3525, MetaCyc_GIX9_3582_MONOMER, XOO_4300, XOO_4301, MetaCyc_GIX9_4360_MONOMER, XOO_0451, MetaCyc_GIX9_458_MONOMER, XOO_0453, MetaCyc_GIX9_460_MONOMER, XOO_0447, XOO_2396, XOO_0452, MetaCyc_GIX9_2757_MONOMER, XOO_2395, MetaCyc_GIX9_3748_MONOMER, MetaCyc_GIX9_1432_MONOMER, MetaCyc_GIX9_1274_MONOMER, MetaCyc_GIX9_2133_MONOMER, MetaCyc_GIX9_3578_MONOMER, MetaCyc_GIX9_4358_MONOMER